Pathway: Metabolic pathways - Aceticella autotrophica (part 3 of 5)
KEGG pathway aaut01100
Organism: Aceticella autotrophica (Prokaryotes > Bacteria > Clostridia > Aceticella)
Genes are placed on KEGG's reference pathway by orthology. The organism may not use every step.
Only part of this genome's gene assignments is listed here.

[Tetrahydrofolate biosynthesis, GTP => THF (module M00126, partly present)]
10) From the product of step 8: 6-Hydroxymethyl-7,8-dihydropterin diphosphate <=> Dihydropteroate. 6-Hydroxymethyl-7,8-dihydropterin diphosphate + 4-Aminobenzoate <=> Diphosphate + Dihydropteroate (R03067, EC 2.5.1.15). Catalysed by dihydropteroate synthase: folP.
11) Dihydropteroate <=> Dihydrofolate. ATP + Dihydropteroate + L-Glutamate <=> ADP + Orthophosphate + Dihydrofolate (R02237, EC 6.3.2.12, 6.3.2.17). Catalysed by dihydrofolate synthase / folylpolyglutamate synthase: ACETAC_02750.
12) Dihydrofolate <=> Tetrahydrofolate. Reaction R00936 or R00939.

[Citrate cycle (TCA cycle, Krebs cycle) (module M00009, partly present)]
1) Acetyl-CoA + Oxaloacetate <=> Citrate. Reaction R00351.
2) Citrate <=> Isocitrate. Citrate <=> cis-Aconitate + H2O (R01325, EC 4.2.1.3). Catalysed by aconitate hydratase: ACETAC_08440. Then: Isocitrate <=> cis-Aconitate + H2O (R01900, EC 4.2.1.3). Catalysed by aconitate hydratase: ACETAC_08440. Alternatively: Citrate <=> Isocitrate (R01324, EC 4.2.1.3). Catalysed by aconitate hydratase: ACETAC_08440.
3) Isocitrate <=> 2-Oxoglutarate. Isocitrate + NADP+ <=> Oxalosuccinate + NADPH + H+ (R01899, EC 1.1.1.42). Catalysed by isocitrate dehydrogenase: ACETAC_08465. Then: Oxalosuccinate <=> 2-Oxoglutarate + CO2 (R00268, EC 1.1.1.42). Catalysed by isocitrate dehydrogenase: ACETAC_08465. Alternatively: Isocitrate + NADP+ <=> 2-Oxoglutarate + CO2 + NADPH + H+ (R00267, EC 1.1.1.42). Catalysed by isocitrate dehydrogenase: ACETAC_08465.
4) 2-Oxoglutarate + Enzyme N6-(lipoyl)lysine => [Dihydrolipoyllysine-residue succinyltransferase] S-succinyldihydrolipoyllysine. Reaction R00621 then R03316 or R01700.
5) [Dihydrolipoyllysine-residue succinyltransferase] S-succinyldihydrolipoyllysine => Succinyl-CoA + Enzyme N6-(dihydrolipoyl)lysine. Reaction R02570.
6) Enzyme N6-(dihydrolipoyl)lysine <=> Enzyme N6-(lipoyl)lysine. Reaction R07618 (lpdA), as in step 4 of module M00307.
  Alternative to steps 4-5: 2-Oxoglutarate <=> Succinyl-CoA. 2 Reduced ferredoxin + Succinyl-CoA + CO2 + 2 H+ <=> 2 Oxidized ferredoxin + 2-Oxoglutarate + CoA (R01197, EC 1.2.7.11, 1.2.7.3). Catalysed by 2-oxoglutarate/2-oxoacid ferredoxin oxidoreductase subunit alpha: ACETAC_10430; 2-oxoglutarate/2-oxoacid ferredoxin oxidoreductase subunit beta: ACETAC_10425; 2-oxoglutarate ferredoxin oxidoreductase subunit delta: ACETAC_10435; 2-oxoglutarate ferredoxin oxidoreductase subunit gamma: ACETAC_10420.
7) Succinyl-CoA <=> Succinate. Reaction R00405 or R00432 or R00727 or R10343.
8) Succinate <=> Fumarate. Reaction R02164.
9) Fumarate <=> (S)-Malate. (S)-Malate <=> Fumarate + H2O (R01082, EC 4.2.1.2). Catalysed by fumarate hydratase subunit alpha: ACETAC_09380; fumarate hydratase subunit beta: ACETAC_09375.
10) (S)-Malate <=> Oxaloacetate. Reaction R00342 or R00361.

[Cobalamin biosynthesis, cobyrinate a,c-diamide => cobalamin (module M00122, partly present)]
1) Cob(II)yrinate a,c diamide <=> Adenosyl cobyrinate a,c diamide. 2 ATP + 2 Cob(II)yrinate a,c diamide + [Reduced NADPH---hemoprotein reductase] <=> 2 Triphosphate + 2 Adenosyl cobyrinate a,c diamide + [Oxidized NADPH---hemoprotein reductase] (R12184, EC 2.5.1.17). Catalysed by cob(I)alamin adenosyltransferase: ACETAC_02810.
2) Adenosyl cobyrinate a,c diamide <=> Adenosyl cobyrinate hexaamide. Adenosyl cobyrinate a,c diamide + 4 L-Glutamine + 4 ATP + 4 H2O <=> Adenosyl cobyrinate hexaamide + 4 L-Glutamate + 4 Orthophosphate + 4 ADP (R05225, EC 6.3.5.10). Catalysed by adenosylcobyric acid synthase: ACETAC_04265.
3) Adenosyl cobyrinate hexaamide <=> Adenosyl cobinamide. ATP + Adenosyl cobyrinate hexaamide + (R)-1-Aminopropan-2-ol <=> ADP + Orthophosphate + Adenosyl cobinamide (R07302, EC 6.3.1.10). Catalysed by adenosylcobinamide-phosphate synthase: cobD (ACETAC_04270).
4) Adenosyl cobinamide <=> Adenosyl cobinamide phosphate. Adenosyl cobinamide + ATP <=> Adenosyl cobinamide phosphate + ADP (R05221, EC 2.7.1.156). Catalysed by adenosylcobinamide kinase / adenosylcobinamide-phosphate guanylyltransferase: cobU (ACETAC_04290). Alternatively: Adenosyl cobinamide + GTP <=> Adenosyl cobinamide phosphate + GDP (R06558, EC 2.7.1.156). Catalysed by adenosylcobinamide kinase / adenosylcobinamide-phosphate guanylyltransferase: cobU.
  Alternative to steps 3-4: Adenosyl cobyrinate hexaamide <=> Adenosyl cobinamide phosphate. Adenosyl cobyrinate hexaamide + D-1-Aminopropan-2-ol O-phosphate + ATP <=> Adenosyl cobinamide phosphate + ADP + Orthophosphate (R06529, EC 6.3.1.10). Catalysed by adenosylcobinamide-phosphate synthase: cobD.
5) Adenosyl cobinamide phosphate <=> Adenosine-GDP-cobinamide. Adenosyl cobinamide phosphate + GTP <=> Adenosine-GDP-cobinamide + Diphosphate (R05222, EC 2.7.7.62). Catalysed by adenosylcobinamide kinase / adenosylcobinamide-phosphate guanylyltransferase: cobU.
6) New starting compound: Dimethylbenzimidazole <=> N1-(5-Phospho-alpha-D-ribosyl)-5,6-dimethylbenzimidazole. Nicotinate D-ribonucleotide + Dimethylbenzimidazole <=> Nicotinate + N1-(5-Phospho-alpha-D-ribosyl)-5,6-dimethylbenzimidazole + H+ (R04148, EC 2.4.2.21). Catalysed by nicotinate-nucleotide--dimethylbenzimidazole phosphoribosyltransferase: cobT (ACETAC_09105).
7) N1-(5-Phospho-alpha-D-ribosyl)-5,6-dimethylbenzimidazole <=> alpha-Ribazole. Reaction R04594.
8) Adenosine-GDP-cobinamide + alpha-Ribazole <=> Cobamide coenzyme. Cobamide coenzyme + GMP <=> Adenosine-GDP-cobinamide + alpha-Ribazole (R05223, EC 2.7.8.26). Catalysed by adenosylcobinamide-GDP ribazoletransferase: ACETAC_04295.

[Riboflavin biosynthesis, plants and bacteria, GTP => riboflavin/FMN/FAD (module M00125, partly present)]
1) GTP <=> 2,5-Diamino-6-(5-phospho-D-ribosylamino)pyrimidin-4(3H)-one. GTP + 4 H2O <=> Formate + 2,5-Diamino-6-(5-phospho-D-ribosylamino)pyrimidin-4(3H)-one + 2 Orthophosphate (R00425, EC 3.5.4.25). Catalysed by 3,4-dihydroxy 2-butanone 4-phosphate synthase / GTP cyclohydrolase II: ACETAC_00100.
2) 2,5-Diamino-6-(5-phospho-D-ribosylamino)pyrimidin-4(3H)-one <=> 5-Amino-6-(5'-phosphoribosylamino)uracil. 2,5-Diamino-6-(5-phospho-D-ribosylamino)pyrimidin-4(3H)-one + H2O <=> 5-Amino-6-(5'-phosphoribosylamino)uracil + Ammonia (R03459, EC 3.5.4.26). Catalysed by diaminohydroxyphosphoribosylaminopyrimidine deaminase / 5-amino-6-(5-phosphoribosylamino)uracil reductase: ribD (ACETAC_00090).
3) 5-Amino-6-(5'-phosphoribosylamino)uracil <=> 5-Amino-6-(5'-phospho-D-ribitylamino)uracil. 5-Amino-6-(5'-phospho-D-ribitylamino)uracil + NADP+ <=> 5-Amino-6-(5'-phosphoribosylamino)uracil + NADPH + H+ (R03458, EC 1.1.1.193). Catalysed by diaminohydroxyphosphoribosylaminopyrimidine deaminase / 5-amino-6-(5-phosphoribosylamino)uracil reductase: ribD.
4) 5-Amino-6-(5'-phospho-D-ribitylamino)uracil <=> 5-Amino-6-(1-D-ribitylamino)uracil. Reaction R07280.
5) New starting compound: D-Ribulose 5-phosphate <=> L-3,4-Dihydroxybutan-2-one 4-phosphate. D-Ribulose 5-phosphate <=> L-3,4-Dihydroxybutan-2-one 4-phosphate + Formate (R07281, EC 4.1.99.12). Catalysed by 3,4-dihydroxy 2-butanone 4-phosphate synthase / GTP cyclohydrolase II: ACETAC_00100.
6) 5-Amino-6-(1-D-ribitylamino)uracil + L-3,4-Dihydroxybutan-2-one 4-phosphate <=> 6,7-Dimethyl-8-(D-ribityl)lumazine. 5-Amino-6-(1-D-ribitylamino)uracil + L-3,4-Dihydroxybutan-2-one 4-phosphate <=> 6,7-Dimethyl-8-(D-ribityl)lumazine + 2 H2O + Orthophosphate (R04457, EC 2.5.1.78). Catalysed by 6,7-dimethyl-8-ribityllumazine synthase: ACETAC_00105.
7) 6,7-Dimethyl-8-(D-ribityl)lumazine <=> Riboflavin. 2 6,7-Dimethyl-8-(D-ribityl)lumazine <=> Riboflavin + 5-Amino-6-(1-D-ribitylamino)uracil (R00066, EC 2.5.1.9). Catalysed by riboflavin synthase: ribE (ACETAC_00095).
8) Riboflavin <=> FMN. ATP + Riboflavin <=> ADP + FMN (R00549, EC 2.7.1.26). Catalysed by riboflavin kinase / FMN adenylyltransferase: ACETAC_05285.
9) FMN <=> FAD. ATP + FMN <=> Diphosphate + FAD (R00161, EC 2.7.7.2). Catalysed by riboflavin kinase / FMN adenylyltransferase: ACETAC_05285.

[Deoxyribonucleotide biosynthesis, ADP/GDP/CDP/UDP => dATP/dGTP/dCTP/dUTP (module M00053, partly present)]
1) ADP <=> dADP. dADP + Thioredoxin disulfide + H2O <=> Thioredoxin + ADP (R02017, EC 1.17.4.1). Catalysed by ribonucleoside-diphosphate reductase alpha chain: ACETAC_10215.
2) dADP <=> dATP. ATP + dADP <=> ADP + dATP (R01137, EC 2.7.4.6). Catalysed by nucleoside-diphosphate kinase: ndk.
3) New starting compound: GDP <=> dGDP. dGDP + Thioredoxin disulfide + H2O <=> GDP + Thioredoxin (R02019, EC 1.17.4.1). Catalysed by ribonucleoside-diphosphate reductase alpha chain: ACETAC_10215.
4) dGDP <=> dGTP. ATP + dGDP <=> ADP + dGTP (R01857, EC 2.7.4.6). Catalysed by nucleoside-diphosphate kinase: ndk.
5) New starting compound: CDP <=> dCDP. dCDP + Thioredoxin disulfide + H2O <=> Thioredoxin + CDP (R02024, EC 1.17.4.1). Catalysed by ribonucleoside-diphosphate reductase alpha chain: ACETAC_10215.
6) dCDP <=> dCTP. ATP + dCDP <=> ADP + dCTP (R02326, EC 2.7.4.6). Catalysed by nucleoside-diphosphate kinase: ndk.
7) New starting compound: UDP <=> dUDP. dUDP + Thioredoxin disulfide + H2O <=> Thioredoxin + UDP (R02018, EC 1.17.4.1). Catalysed by ribonucleoside-diphosphate reductase alpha chain: ACETAC_10215.
8) dUDP <=> dUTP. ATP + dUDP <=> ADP + dUTP (R02331, EC 2.7.4.6). Catalysed by nucleoside-diphosphate kinase: ndk.

[C5 isoprenoid biosynthesis, non-mevalonate pathway (module M00096, partly present)]
1) D-Glyceraldehyde 3-phosphate + Pyruvate <=> 1-Deoxy-D-xylulose 5-phosphate. Pyruvate + D-Glyceraldehyde 3-phosphate <=> 1-Deoxy-D-xylulose 5-phosphate + CO2 (R05636, EC 2.2.1.7). Catalysed by 1-deoxy-D-xylulose-5-phosphate synthase: ACETAC_06160.
2) 1-Deoxy-D-xylulose 5-phosphate <=> 2-C-Methyl-D-erythritol 4-phosphate. 2-C-Methyl-D-erythritol 4-phosphate + NADP+ <=> 1-Deoxy-D-xylulose 5-phosphate + NADPH + H+ (R05688, EC 1.1.1.267). Catalysed by 1-deoxy-D-xylulose-5-phosphate reductoisomerase: ACETAC_05220.
3) 2-C-Methyl-D-erythritol 4-phosphate <=> 4-(Cytidine 5'-diphospho)-2-C-methyl-D-erythritol. 2-C-Methyl-D-erythritol 4-phosphate + CTP <=> 4-(Cytidine 5'-diphospho)-2-C-methyl-D-erythritol + Diphosphate (R05633, EC 2.7.7.60). Catalysed by 2-C-methyl-D-erythritol 4-phosphate cytidylyltransferase: ispD (ACETAC_10115).
4) 4-(Cytidine 5'-diphospho)-2-C-methyl-D-erythritol <=> 2-Phospho-4-(cytidine 5'-diphospho)-2-C-methyl-D-erythritol. 4-(Cytidine 5'-diphospho)-2-C-methyl-D-erythritol + ATP <=> 2-Phospho-4-(cytidine 5'-diphospho)-2-C-methyl-D-erythritol + ADP (R05634, EC 2.7.1.148). Catalysed by 4-diphosphocytidyl-2-C-methyl-D-erythritol kinase: ACETAC_00660.
5) 2-Phospho-4-(cytidine 5'-diphospho)-2-C-methyl-D-erythritol <=> 2-C-Methyl-D-erythritol 2,4-cyclodiphosphate. 2-Phospho-4-(cytidine 5'-diphospho)-2-C-methyl-D-erythritol <=> 2-C-Methyl-D-erythritol 2,4-cyclodiphosphate + CMP (R05637, EC 4.6.1.12). Catalysed by 2-C-methyl-D-erythritol 2,4-cyclodiphosphate synthase: ACETAC_10105.
6) 2-C-Methyl-D-erythritol 2,4-cyclodiphosphate <=> 1-Hydroxy-2-methyl-2-butenyl 4-diphosphate. 2-C-Methyl-D-erythritol 2,4-cyclodiphosphate + 2 Reduced ferredoxin <=> 1-Hydroxy-2-methyl-2-butenyl 4-diphosphate + H2O + 2 Oxidized ferredoxin (R08689, EC 1.17.7.1). Catalysed by (E)-4-hydroxy-3-methylbut-2-enyl-diphosphate synthase: ispG (ACETAC_05230). Alternatively: 1-Hydroxy-2-methyl-2-butenyl 4-diphosphate + H2O + Oxidized flavodoxin <=> 2-C-Methyl-D-erythritol 2,4-cyclodiphosphate + Reduced flavodoxin (R10859, EC 1.17.7.3). Catalysed by (E)-4-hydroxy-3-methylbut-2-enyl-diphosphate synthase: ispG.
7) 1-Hydroxy-2-methyl-2-butenyl 4-diphosphate <=> Isopentenyl diphosphate. 1-Hydroxy-2-methyl-2-butenyl 4-diphosphate + 2 Reduced ferredoxin + 2 H+ <=> Isopentenyl diphosphate + 2 Oxidized ferredoxin + H2O (R05884, EC 1.17.7.4). Catalysed by 4-hydroxy-3-methylbut-2-en-1-yl diphosphate reductase: ACETAC_05555.
8) Isopentenyl diphosphate <=> Dimethylallyl diphosphate. Reaction R01123.

[Cobalamin biosynthesis, aerobic, uroporphyrinogen III => precorrin 2 => cobyrinate a,c-diamide (module M00925, partly present)]
1) Uroporphyrinogen III <=> Precorrin 2. Reaction R03194 (cobA), as in step 1 of module M00924.
2) Precorrin 2 <=> Precorrin 3A. S-Adenosyl-L-methionine + Precorrin 2 <=> S-Adenosyl-L-homocysteine + Precorrin 3A + H+ (R03948, EC 2.1.1.130). Catalysed by precorrin-2/cobalt-factor-2 C20-methyltransferase: cobI.
3) Precorrin 3A <=> Precorrin 3B. Reaction R05217.
4) Precorrin 3B <=> Precorrin 4. S-Adenosyl-L-methionine + Precorrin 3B <=> S-Adenosyl-L-homocysteine + Precorrin 4 (R05180, EC 2.1.1.131). Catalysed by precorrin-3B C17-methyltransferase / cobalt-factor III methyltransferase: cobJ.
5) Precorrin 4 <=> Precorrin 5. S-Adenosyl-L-methionine + Precorrin 4 <=> S-Adenosyl-L-homocysteine + Precorrin 5 (R05181, EC 2.1.1.133). Catalysed by precorrin-4/cobalt-precorrin-4 C11-methyltransferase: cobM.
6) Precorrin 5 <=> Precorrin 6X. Reaction R05219.
7) Precorrin 6X <=> Precorrin 6Y. Precorrin 6Y + NADP+ <=> Precorrin 6X + NADPH + H+ (R05150, EC 1.3.1.54). Catalysed by precorrin-6A/cobalt-precorrin-6A reductase: cobK.
8) Precorrin 6Y <=> Precorrin 8X. Reaction R05149.
9) Precorrin 8X <=> Hydrogenobyrinate (R05177, EC 5.4.99.61). Catalysed by precorrin-8X/cobalt-precorrin-8 methylmutase: ACETAC_04300.
10) Hydrogenobyrinate <=> Hydrogenobyrinate a,c diamide. Hydrogenobyrinate + 2 L-Glutamine + 2 ATP + 2 H2O <=> Hydrogenobyrinate a,c diamide + 2 Orthophosphate + 2 L-Glutamate + 2 ADP (R05224, EC 6.3.5.9). Catalysed by cobyrinic acid a,c-diamide synthase: ACETAC_04260.
11) Hydrogenobyrinate a,c diamide <=> Cob(II)yrinate a,c diamide. Hydrogenobyrinate a,c diamide + Cobalt ion + ATP + H2O <=> Cob(II)yrinate a,c diamide + Orthophosphate + ADP + H+ (R05227, EC 6.6.1.2). Catalysed by cobaltochelatase CobN: cobN (ACETAC_04855), cobN (ACETAC_04900), cobN (ACETAC_08075).

[Methionine biosynthesis, aspartate => homoserine => methionine (module M00017, partly present)]
1) L-Aspartate <=> 4-Phospho-L-aspartate. Reaction R00480 (dapG), as in step 1 of module M00016.
2) 4-Phospho-L-aspartate <=> L-Aspartate 4-semialdehyde. Reaction R02291 (ACETAC_02830), as in step 2 of module M00016.
3) L-Aspartate 4-semialdehyde <=> L-Homoserine. Reaction R01773 (ACETAC_00305), as in step 3 of module M00018. Alternatively: Reaction R01775 (ACETAC_00305), as in step 3 of module M00018.
4) L-Homoserine <=> O-Succinyl-L-homoserine. Succinyl-CoA + L-Homoserine <=> CoA + O-Succinyl-L-homoserine (R01777, EC 2.3.1.46). Catalysed by homoserine O-succinyltransferase/O-acetyltransferase: metA (ACETAC_02790).
5) O-Succinyl-L-homoserine <=> L-Cystathionine. Reaction R03260.
6) From the product of step 3: L-Homoserine <=> O-Phospho-L-homoserine. Reaction R01771 (ACETAC_00315), as in step 4 of module M00018.
7) O-Phospho-L-homoserine <=> L-Cystathionine. Reaction R13363.
8) L-Cystathionine <=> L-Homocysteine. Reaction R01286.
9) L-Homocysteine <=> L-Methionine. 5-Methyltetrahydrofolate + L-Homocysteine <=> Tetrahydrofolate + L-Methionine (R00946, EC 2.1.1.13). Catalysed by 5-methyltetrahydrofolate--homocysteine methyltransferase: ACETAC_02215.

[Siroheme biosynthesis, glutamyl-tRNA => siroheme (module M00846, partly present)]
1) L-Glutamyl-tRNA(Glu) <=> (S)-4-Amino-5-oxopentanoate. L-Glutamyl-tRNA(Glu) + NADPH + H+ <=> (S)-4-Amino-5-oxopentanoate + tRNA(Glu) + NADP+ (R04109, EC 1.2.1.70). Catalysed by glutamyl-tRNA reductase: ACETAC_04345.
2) (S)-4-Amino-5-oxopentanoate <=> 5-Aminolevulinate. 5-Aminolevulinate <=> (S)-4-Amino-5-oxopentanoate (R02272, EC 5.4.3.8). Catalysed by glutamate-1-semialdehyde 2,1-aminomutase: hemL (ACETAC_08485).
3) 5-Aminolevulinate <=> Porphobilinogen. 2 5-Aminolevulinate <=> Porphobilinogen + 2 H2O (R00036, EC 4.2.1.24). Catalysed by porphobilinogen synthase: hemB (ACETAC_08475).
4) Porphobilinogen <=> Hydroxymethylbilane. 4 Porphobilinogen + H2O <=> Hydroxymethylbilane + 4 Ammonia (R00084, EC 2.5.1.61). Catalysed by hydroxymethylbilane synthase: hemC (ACETAC_04350).
5) Hydroxymethylbilane <=> Uroporphyrinogen III. Hydroxymethylbilane <=> Uroporphyrinogen III + H2O (R03165, EC 4.2.1.75). Catalysed by uroporphyrinogen III methyltransferase / synthase: cobA.
6) Uroporphyrinogen III <=> Precorrin 2. Reaction R03194 (cobA), as in step 1 of module M00924.
7) Precorrin 2 <=> Sirohydrochlorin. Reaction R03947 (ACETAC_08480), as in step 2 of module M00924.
8) Sirohydrochlorin <=> Siroheme. Reaction R02864.

[Thiamine biosynthesis, prokaryotes, AIR (+ DXP/tyrosine) => TMP/TPP (module M00127, partly present)]
1) Sulfur-carrier protein <=> Adenylyl-[sulfur-carrier protein]. Reaction R07459.
2) Adenylyl-[sulfur-carrier protein] <=> Thiocarboxy-[sulfur-carrier protein]. [Enzyme]-S-sulfanylcysteine + Adenylyl-[sulfur-carrier protein] + Reduced acceptor <=> AMP + Thiocarboxy-[sulfur-carrier protein] + [Enzyme]-cysteine + Acceptor (R07461, EC 2.8.1.4). Catalysed by tRNA uracil 4-sulfurtransferase: thiI (ACETAC_03245).
3) New starting compound: L-Tyrosine <=> Iminoglycine. L-Tyrosine + S-Adenosyl-L-methionine + Reduced acceptor <=> Iminoglycine + 4-Cresol + 5'-Deoxyadenosine + L-Methionine + Acceptor (R10246, EC 4.1.99.19). Catalysed by 2-iminoacetate synthase: hydG (ACETAC_07945), thiH (ACETAC_08285).
4) 1-Deoxy-D-xylulose 5-phosphate + Iminoglycine + Thiocarboxy-[sulfur-carrier protein] <=> 2-[(2R,5Z)-2-Carboxy-4-methylthiazol-5(2H)-ylidene]ethyl phosphate. 1-Deoxy-D-xylulose 5-phosphate + Iminoglycine + Thiocarboxy-[sulfur-carrier protein] <=> 2-[(2R,5Z)-2-Carboxy-4-methylthiazol-5(2H)-ylidene]ethyl phosphate + Sulfur-carrier protein + 2 H2O (R10247, EC 2.8.1.10). Catalysed by thiazole synthase: ACETAC_08290.
5) 2-[(2R,5Z)-2-Carboxy-4-methylthiazol-5(2H)-ylidene]ethyl phosphate <=> 2-(2-Carboxy-4-methylthiazol-5-yl)ethyl phosphate. Reaction R09977.
6) New starting compound: Aminoimidazole ribotide <=> 4-Amino-2-methyl-5-(phosphooxymethyl)pyrimidine. Aminoimidazole ribotide + S-Adenosyl-L-methionine <=> 4-Amino-2-methyl-5-(phosphooxymethyl)pyrimidine + 5'-Deoxyadenosine + L-Methionine + Formate + CO (R03472, EC 4.1.99.17). Catalysed by phosphomethylpyrimidine synthase: thiC (ACETAC_07935).
7) 4-Amino-2-methyl-5-(phosphooxymethyl)pyrimidine <=> 4-Amino-5-hydroxymethyl-2-methylpyrimidine diphosphate. Reaction R04509 (thiD), as in step 3 of module M00899.
8) 4-Amino-5-hydroxymethyl-2-methylpyrimidine diphosphate + 2-(2-Carboxy-4-methylthiazol-5-yl)ethyl phosphate <=> Thiamin monophosphate. 4-Amino-5-hydroxymethyl-2-methylpyrimidine diphosphate + 2-(2-Carboxy-4-methylthiazol-5-yl)ethyl phosphate <=> Thiamin monophosphate + Diphosphate + CO2 (R10712, EC 2.5.1.3). Catalysed by thiamine-phosphate pyrophosphorylase: thiE.
9) Thiamin monophosphate <=> Thiamin diphosphate. Reaction R00617.

[De novo pyrimidine biosynthesis, glutamine (+ PRPP) => UMP (module M00051, partly present)]
1) L-Glutamine <=> Carbamoyl phosphate. 2 ATP + L-Glutamine + HCO3- + H2O <=> 2 ADP + Orthophosphate + L-Glutamate + Carbamoyl phosphate (R00575, EC 6.3.5.5). Catalysed by carbamoyl-phosphate synthase large subunit: carB (ACETAC_09095); carbamoyl-phosphate synthase small subunit: carA (ACETAC_09100).
2) Carbamoyl phosphate <=> N-Carbamoyl-L-aspartate. Carbamoyl phosphate + L-Aspartate <=> Orthophosphate + N-Carbamoyl-L-aspartate (R01397, EC 2.1.3.2). Catalysed by aspartate carbamoyltransferase catalytic subunit: ACETAC_07250.
3) N-Carbamoyl-L-aspartate <=> (S)-Dihydroorotate. (S)-Dihydroorotate + H2O <=> N-Carbamoyl-L-aspartate (R01993, EC 3.5.2.3). Catalysed by dihydroorotase: ACETAC_07245.
4) (S)-Dihydroorotate <=> Orotate. (S)-Dihydroorotate + NAD+ <=> Orotate + H+ + NADH (R01869, EC 1.3.1.14). Catalysed by dihydroorotate dehydrogenase (NAD+) catalytic subunit: ACETAC_07230.
5) Orotate + 5-Phospho-alpha-D-ribose 1-diphosphate <=> Orotidine 5'-phosphate. Orotidine 5'-phosphate + Diphosphate <=> Orotate + 5-Phospho-alpha-D-ribose 1-diphosphate (R01870, EC 2.4.2.10). Catalysed by orotate phosphoribosyltransferase: ACETAC_07225.
6) Orotidine 5'-phosphate <=> UMP. Orotidine 5'-phosphate <=> UMP + CO2 (R00965, EC 4.1.1.23). Catalysed by orotidine-5'-phosphate decarboxylase: pyrF (ACETAC_07240).

[Pimeloyl-ACP biosynthesis, BioC-BioH pathway, malonyl-ACP => pimeloyl-ACP (module M00572, partly present)]
1) Malonyl-[acyl-carrier protein] <=> Malonyl-[acp] methyl ester. Reaction R09543.
2) Malonyl-[acp] methyl ester <=> 3-Ketoglutaryl-[acp] methyl ester. Malonyl-[acp] methyl ester + Malonyl-[acyl-carrier protein] <=> 3-Ketoglutaryl-[acp] methyl ester + CO2 + Acyl-carrier protein (R10115, EC 2.3.1.179). Catalysed by 3-oxoacyl-[acyl-carrier-protein] synthase II: fabF.
3) 3-Ketoglutaryl-[acp] methyl ester <=> 3-Hydroxyglutaryl-[acp] methyl ester. 3-Ketoglutaryl-[acp] methyl ester + NADPH + H+ <=> 3-Hydroxyglutaryl-[acp] methyl ester + NADP+ (R10116, EC 1.1.1.100). Catalysed by 3-oxoacyl-[acyl-carrier protein] reductase: ACETAC_00280, fabG.
4) 3-Hydroxyglutaryl-[acp] methyl ester <=> Enoylglutaryl-[acp] methyl ester. 3-Hydroxyglutaryl-[acp] methyl ester <=> Enoylglutaryl-[acp] methyl ester + H2O (R10117, EC 4.2.1.59). Catalysed by 3-hydroxyacyl-[acyl-carrier-protein] dehydratase: fabZ.
5) Enoylglutaryl-[acp] methyl ester <=> Glutaryl-[acp] methyl ester. Reaction R10118.
6) Glutaryl-[acp] methyl ester <=> 3-Ketopimeloyl-[acp] methyl ester. Glutaryl-[acp] methyl ester + Malonyl-[acyl-carrier protein] <=> 3-Ketopimeloyl-[acp] methyl ester + CO2 + Acyl-carrier protein (R10119, EC 2.3.1.179). Catalysed by 3-oxoacyl-[acyl-carrier-protein] synthase II: fabF.
7) 3-Ketopimeloyl-[acp] methyl ester <=> 3-Hydroxypimeloyl-[acp] methyl ester. 3-Ketopimeloyl-[acp] methyl ester + NADPH + H+ <=> 3-Hydroxypimeloyl-[acp] methyl ester + NADP+ (R10120, EC 1.1.1.100). Catalysed by 3-oxoacyl-[acyl-carrier protein] reductase: ACETAC_00280, fabG.
8) 3-Hydroxypimeloyl-[acp] methyl ester <=> Enoylpimeloyl-[acp] methyl ester. 3-Hydroxypimeloyl-[acp] methyl ester <=> Enoylpimeloyl-[acp] methyl ester + H2O (R10121, EC 4.2.1.59). Catalysed by 3-hydroxyacyl-[acyl-carrier-protein] dehydratase: fabZ.
9) Enoylpimeloyl-[acp] methyl ester <=> Pimeloyl-[acyl-carrier protein] methyl ester. Reaction R10122.
10) Pimeloyl-[acyl-carrier protein] methyl ester <=> Pimeloyl-[acyl-carrier protein]. Reaction R09725.

[Pyrimidine deoxyribonucleotide biosynthesis, UDP => dTTP (module M00938, partly present)]
1) UDP <=> dUDP. Reaction R02018 (ACETAC_10215), as in step 7 of module M00053.
2) dUDP <=> dUTP. Reaction R02331 (ndk), as in step 8 of module M00053.
3) dUTP <=> dUMP. dUTP + H2O <=> dUMP + Diphosphate (R02100, EC 3.6.1.23). Catalysed by dUTP diphosphatase: dut (ACETAC_05305).
4) dUMP <=> dTMP. Reaction R02101 or R06613.
5) dTMP <=> dTDP. ATP + dTMP <=> ADP + dTDP (R02094, EC 2.7.4.9). Catalysed by dTMP kinase: ACETAC_00325, tmk (ACETAC_09565), tmk (ACETAC_09570).
6) dTDP <=> dTTP. ATP + dTDP <=> ADP + dTTP (R02093, EC 2.7.4.6). Catalysed by nucleoside-diphosphate kinase: ndk.

[Pantothenate biosynthesis, valine/L-aspartate => pantothenate (module M00119, partly present)]
1) L-Valine <=> 3-Methyl-2-oxobutanoic acid. Reaction R01214 (ilvE), as in step 5 of module M00019.
2) 3-Methyl-2-oxobutanoic acid <=> 2-Dehydropantoate. 5,10-Methylenetetrahydrofolate + 3-Methyl-2-oxobutanoic acid + H2O <=> Tetrahydrofolate + 2-Dehydropantoate (R01226, EC 2.1.2.11). Catalysed by 3-methyl-2-oxobutanoate hydroxymethyltransferase: panB (ACETAC_08420).
3) 2-Dehydropantoate <=> (R)-Pantoate. Reaction R02472.
4) New starting compound: L-Aspartate <=> beta-Alanine. L-Aspartate <=> beta-Alanine + CO2 (R00489, EC 4.1.1.11). Catalysed by aspartate 1-decarboxylase: ACETAC_08430.
5) (R)-Pantoate + beta-Alanine <=> Pantothenate. ATP + (R)-Pantoate + beta-Alanine <=> AMP + Diphosphate + Pantothenate (R02473, EC 6.3.2.1). Catalysed by pantoate--beta-alanine ligase: ACETAC_08425.

[Fatty acid biosynthesis, initiation (module M00082, partly present)]
1) Acetyl-CoA <=> Malonyl-CoA. ATP + Acetyl-CoA + HCO3- <=> ADP + Orthophosphate + Malonyl-CoA (R00742, EC 6.4.1.2). Catalysed by acetyl-CoA carboxylase, biotin carboxylase subunit: accC (ACETAC_02300).
2) Malonyl-CoA <=> Malonyl-[acyl-carrier protein]. Malonyl-CoA + Acyl-carrier protein <=> CoA + Malonyl-[acyl-carrier protein] (R01626, EC 2.3.1.39). Catalysed by [acyl-carrier-protein] S-malonyltransferase: fabD (ACETAC_06940).
3) From the substrate of step 1: Acetyl-CoA <=> Acetyl-[acyl-carrier protein]. Reaction R01624.
4) Acetyl-[acyl-carrier protein] + Malonyl-[acyl-carrier protein] <=> Acetoacetyl-[acp]. Reaction R04355 (fabF), as in step 1 of module M00083.
  Alternative to steps 3-4: Acetyl-CoA + Malonyl-[acyl-carrier protein] <=> Acetoacetyl-[acp]. Acetyl-CoA + Malonyl-[acyl-carrier protein] <=> Acetoacetyl-[acp] + CoA + CO2 (R10707, EC 2.3.1.180). Catalysed by 3-oxoacyl-[acyl-carrier-protein] synthase III: ACETAC_06485, ACETAC_06950.

[Molybdenum cofactor biosynthesis, GTP => molybdenum cofactor (module M00880, partly present)]
1) GTP <=> (8S)-3',8-Cyclo-7,8-dihydroguanosine 5'-triphosphate. GTP + S-Adenosyl-L-methionine + Reduced acceptor <=> (8S)-3',8-Cyclo-7,8-dihydroguanosine 5'-triphosphate + 5'-Deoxyadenosine + L-Methionine + Acceptor (R09394, EC 4.1.99.22). Catalysed by GTP 3',8-cyclase: moaA (ACETAC_10610).
2) (8S)-3',8-Cyclo-7,8-dihydroguanosine 5'-triphosphate <=> Precursor Z. (8S)-3',8-Cyclo-7,8-dihydroguanosine 5'-triphosphate + H2O <=> Precursor Z + Diphosphate (R11372, EC 4.6.1.17). Catalysed by cyclic pyranopterin monophosphate synthase: moaC (ACETAC_10605).
3) Precursor Z <=> Molybdopterin. Reaction R09395.
4) Molybdopterin <=> Adenylated molybdopterin. ATP + Molybdopterin <=> Diphosphate + Adenylated molybdopterin (R09726, EC 2.7.7.75). Catalysed by molybdopterin adenylyltransferase: ACETAC_10595.
5) Adenylated molybdopterin <=> Molybdoenzyme molybdenum cofactor. Adenylated molybdopterin + Molybdate <=> Molybdoenzyme molybdenum cofactor + AMP + H2O (R09735, EC 2.10.1.1). Catalysed by molybdopterin molybdotransferase: ACETAC_08365, ACETAC_10615, ACETAC_10780.

[Phenylalanine biosynthesis, chorismate => phenylpyruvate => phenylalanine (module M00024, partly present)]
1) Chorismate <=> Prephenate (R01715, EC 5.4.99.5). Catalysed by chorismate mutase: aroH (ACETAC_05540); chorismate mutase: ACETAC_00300.
2) Prephenate <=> Phenylpyruvate. Prephenate <=> Phenylpyruvate + H2O + CO2 (R01373, EC 4.2.1.51). Catalysed by prephenate dehydratase: pheA (ACETAC_03720).
3) Phenylpyruvate <=> L-Phenylalanine. L-Phenylalanine + 2-Oxoglutarate <=> Phenylpyruvate + L-Glutamate (R00694, EC 2.6.1.1, 2.6.1.9). Catalysed by aspartate aminotransferase: ACETAC_05430; histidinol-phosphate aminotransferase: ACETAC_09160.

[Tyrosine biosynthesis, chorismate => HPP => tyrosine (module M00025, partly present)]
1) Chorismate <=> Prephenate. Reaction R01715 (aroH, ACETAC_00300), as in step 1 of module M00024.
2) Prephenate <=> 3-(4-Hydroxyphenyl)pyruvate. Prephenate + NAD+ <=> 3-(4-Hydroxyphenyl)pyruvate + CO2 + NADH + H+ (R01728, EC 1.3.1.12). Catalysed by prephenate dehydrogenase: ACETAC_03730.
